Cardiolipin Biosynthesis CL(14:0/15:0/17:0/i-22:0) (SMP0199401, PW201094)

Organism: Homo sapiens
Category: Metabolite Pathway / Metabolic

Description:
Cardiolipin (CL) is an important component of the inner mitochondrial membrane where it constitutes about 20% of the total lipid composition. It is essential for the optimal function of numerous enzymes that are involved in mitochondrial energy metabolism (Wikipedia). Cardiolipin biosynthesis occurs mainly in the mitochondria, but there also exists an alternative synthesis route for CDP-diacylglycerol that takes place in the endoplasmic reticulum. This second route may supplement this pathway. All membrane-localized enzymes are coloured dark green in the image. First, dihydroxyacetone phosphate (or glycerone phosphate) from glycolysis is used by the cytosolic enzyme glycerol-3-phosphate dehydrogenase [NAD(+)] to synthesize sn-glycerol 3-phosphate. Second, the mitochondrial outer membrane enzyme glycerol-3-phosphate acyltransferase esterifies an acyl-group to the sn-1 position of sn-glycerol 3-phosphate to form 1-acyl-sn-glycerol 3-phosphate (lysophosphatidic acid or LPA). Third, the enzyme 1-acyl-sn-glycerol-3-phosphate acyltransferase converts LPA into phosphatidic acid (PA or 1,2-diacyl-sn-glycerol 3-phosphate) by esterifying an acyl-group to the sn-2 position of the glycerol backbone. PA is then transferred to the inner mitochondrial membrane to continue cardiolipin synthesis. Fourth, magnesium-dependent phosphatidate cytidylyltransferase catalyzes the conversion of PA into CDP-diacylglycerol. Fifth, CDP-diacylglycerol--glycerol-3-phosphate 3-phosphatidyltransferase synthesizes phosphatidylglycerophosphate (PGP). Sixth, phosphatidylglycerophosphatase and protein-tyrosine phosphatase dephosphorylates PGP to form phosphatidylglycerol (PG). Last, cardiolipin synthase catalyzes the synthesis of cardiolipin by transferring a phosphatidyl group from a second CDP-diacylglycerol to PG. It requires a divalent metal cation cofactor.

References:
PMID 16678169, PMID 21173190, PMID 22409430, PMID 18238778, PMID 16460752, PMID 24549054, PMID 7772607, PMID 14702039, PMID 17974005